JX_bin_31_pep (JianfengLiu1/Biohydrogen_GEMs_iMeta): Glyoxylate and dicarboxylate metabolism
Organism: an organism or community that the file does not name
3 reactions and 4 genes.
The model file names no subsystems; reactions are grouped by the subsystem or pathway that their identifiers have in BiGG, VMH, KEGG or MetaCyc, so a group may be only a fragment of its pathway.

reaction | equation | compartment | EC | gene rule | PMID
Glycolate oxidase | Glycolate + O2 => Glyoxylate + Hydrogen peroxide | cytosol | 1.1.3.15 | JX_bin_31_GM000529 or JX_bin_31_GM001030 | -
(3R)-3-Hydroxybutanoyl-CoA hydro-lyase | (R)-3-Hydroxybutyryl-CoA <=> Crotonoyl-CoA + H2O | cytosol | 4.2.1.55 | JX_bin_31_GM000580 | -
Tartronate semialdehyde reductase (NADP) | 2-Hydroxy-3-oxopropanoate + H+ + Nicotinamide adenine dinucleotide phosphate - reduced => (R)-Glycerate + Nicotinamide adenine dinucleotide phosphate | cytosol | - | JX_bin_31_GM000187 | -